Pyruvate metabolism in an organism or community that the file does not name
Subsystem of Eubacterium rectale (franciscozorrilla/Chalmers-iGEM2018), a genome-scale metabolic model of an organism or community that the file does not name. It holds 3 reactions.

- Oxaloacetate => CO2 + Pyruvate in the c_ere. oxaloacetate carboxy-lyase (pyruvate-forming) (EC 1.1.1.38, 1.1.1.40, 4.1.1.3), no gene assigned.
- ATP + Phosphate + Pyruvate => AMP + Phosphoenolpyruvate + Diphosphate in the c_ere. ATP:pyruvate,phosphate phosphotransferase (EC 2.7.9.1), no gene assigned.
- Dihydroxyacetone phosphate => Phosphate + Methylglyoxal in the c_ere. glycerone-phosphate phosphate-lyase (methylglyoxal-forming) (EC 4.2.3.3), no gene assigned.